Model Exported from COBRA Toolbox (mfondi/CDKL5_recombinant_production): Riboflavin metabolism
Organism: an organism or community that the file does not name
9 reactions and 9 genes.
The model file names no subsystems; reactions are grouped by the subsystem or pathway that their identifiers have in BiGG, VMH, KEGG or MetaCyc, so a group may be only a fragment of its pathway.

- 3 H2O + GTP => PPi + Formate + H+ + 2,5-Diamino-6-(5'-phosphoribosylamino)-4-pyrimidineone in the cytosol. GTP 7,8-8,9-dihydrolase (pyrophosphate-forming) (EC 3.5.4.25), encoded by COBRAProtein269 [PSHA_RS02585] and COBRAProtein270 [PSHA_RS11685].
- H2O + H+ + 2,5-Diamino-6-(5'-phosphoribosylamino)-4-pyrimidineone => NH3 + 5-Amino-6--5-phosphoribosylaminouracil in the cytosol. 2,5-Diamino-6-hydroxy-4-(5-phosphoribosylamino)-pyrimidine (EC 3.5.4.26), encoded by COBRAProtein345 [PSHA_RS11695].
- NADP + 5-Amino-6--5-phosphoribitylaminouracil <=> NADPH + H+ + 5-Amino-6--5-phosphoribosylaminouracil in the cytosol. 5-amino-6-(5-phosphoribitylamino)uracil:NADP+ 1'-oxidoreductase (EC 1.1.1.193), encoded by COBRAProtein345 [PSHA_RS11695].
- D-Ribulose5-phosphate => Formate + H+ + 3-4-dihydroxy-2-butanone4-phosphate in the cytosol. 3,4-Dihydroxy-2-butanone 4-phosphate synthase (EC 4.1.99.12), encoded by (COBRAProtein307 [PSHA_RS06085] and COBRAProtein269 [PSHA_RS02585] and COBRAProtein270 [PSHA_RS11685]) or (COBRAProtein307 [PSHA_RS06085] and COBRAProtein269 [PSHA_RS02585] and COBRAProtein270 [PSHA_RS11685]).
- 4--1-D-Ribitylamino-5-aminouracil + 3-4-dihydroxy-2-butanone4-phosphate <=> 2 H2O + Phosphate + H+ + 6-7-Dimethyl-8--1-D-ribityllumazine in the cytosol. 6,7-Dimethyl-8-(1-D-ribityl)lumazine:6,7-dimethyl-8-(1-D-ribityl) (EC 2.5.1.78), encoded by COBRAProtein304 [PSHA_RS11680].
- 2 6-7-Dimethyl-8--1-D-ribityllumazine => Riboflavin + 4--1-D-Ribitylamino-5-aminouracil in the cytosol. 6,7-Dimethyl-8-(1-D-ribityl)lumazine:6,7-dimethyl-8-(1-D-ribityl) (EC 2.5.1.9), encoded by COBRAProtein112 [PSHA_RS08505] or COBRAProtein113 [PSHA_RS11690].
- ATP + Riboflavin <=> ADP + FMN in the cytosol. ATP:riboflavin 5'-phosphotransferase (EC 2.7.1.26), encoded by COBRAProtein444 [PSHA_RS04475].
- ATP + FMN => PPi + FAD in the cytosol. ATP:FMN adenylyltransferase (EC 2.7.7.2), encoded by COBRAProtein444 [PSHA_RS04475].
- H2O + 5-Amino-6--5-phosphoribitylaminouracil => Phosphate + H+ + 4--1-D-Ribitylamino-5-aminouracil in the cytosol. pyrimidine phosphatase (EC 3.1.3.-), encoded by COBRAProtein648 [AUTOCOMPLETION].